Terpenoid backbone biosynthesis in Lactobacillus crispatus
Subsystem of Lactobacillus crispatus strain UMNLC10 (Tjmoutinho/Lactobacillus), a genome-scale metabolic model of Lactobacillus crispatus. It holds 9 reactions and 8 genes.
The model file names no subsystems; reactions are grouped by the subsystem or pathway that their identifiers have in BiGG, VMH, KEGG or MetaCyc, so a group may be only a fragment of its pathway.

1. ATP:(R)-mevalonate 5-phosphotransferase (rxn01607_c), EC 2.7.1.36
   ATP + Mevalonic acid ⇌ ADP + H+ + 5-phosphomevalonate  (cytosol)
   Genes: 47770__SBML_DOTKSBML_DOT__peg_._1579 or 47770__SBML_DOTKSBML_DOT__peg_._974

2. ATP:(R)-5-phosphomevalonate phosphotransferase (rxn02322_c), EC 2.7.4.2
   ATP + H+ + 5-phosphomevalonate ⇌ ADP + 5-diphosphomevalonate  (cytosol)
   Genes: 47770__SBML_DOTKSBML_DOT__peg_._1581

3. ATP:(R)-5-diphosphomevalonate carboxy-lyase (adding ATP; isopentenyl-diphosphate-forming) (rxn00829_c), EC 4.1.1.33
   ATP + 5-diphosphomevalonate → ADP + Phosphate + CO2 + Isopentenyldiphosphate  (cytosol)
   Genes: 47770__SBML_DOTKSBML_DOT__peg_._1580

4. Isopentenyl-diphosphate delta3-delta2-isomerase (rxn00830_c), EC 5.3.3.2
   Isopentenyldiphosphate ⇌ DMAPP  (cytosol)
   Genes: 47770__SBML_DOTKSBML_DOT__peg_._1582

5. Dimethylallyl-diphosphate:isopentenyl-diphosphate (rxn01213_c), EC 2.5.1.1
   Isopentenyldiphosphate + DMAPP → PPi + H+ + Geranyldiphosphate  (cytosol)
   Genes: 47770__SBML_DOTKSBML_DOT__peg_._883

6. Geranyl-diphosphate:isopentenyl-diphosphate geranyltrans-transferase (rxn01466_c), EC 2.5.1.10
   Isopentenyldiphosphate + Geranyldiphosphate → PPi + H+ + Farnesyldiphosphate  (cytosol)
   Genes: 47770__SBML_DOTKSBML_DOT__peg_._883 or 47770__SBML_DOTKSBML_DOT__peg_._883

7. Undecaprenyl diphosphate synthase (rxn09345_c), EC 2.5.1.31
   8 Isopentenyldiphosphate + Farnesyldiphosphate ⇌ 8 PPi + 8 H+ + Bactoprenyl diphosphate  (cytosol)
   Genes: 47770__SBML_DOTKSBML_DOT__peg_._818

8. (2E,6E)-farnesyl-diphosphate:isopentenyl-diphosphate farnesyltranstransferase (adding 3 isopentenyl units) (rxn13477_c), EC 2.5.1.83
   3 Isopentenyldiphosphate + Farnesyldiphosphate → 3 PPi + 3 H+ + all-trans-Hexaprenyl diphosphate  (cytosol)

9. (R)-Mevalonate:NAD+ oxidoreductase (CoA-acetylating) (rxn01500_c), EC 1.1.1.88
   2 NAD + CoA + Mevalonic acid ⇌ 2 NADH + 2 H+ + HMG-CoA  (cytosol)
   Genes: 47770__SBML_DOTKSBML_DOT__peg_._161

Genes: 47770__SBML_DOTKSBML_DOT__peg_._1582, 47770__SBML_DOTKSBML_DOT__peg_._1580, 47770__SBML_DOTKSBML_DOT__peg_._1579, 47770__SBML_DOTKSBML_DOT__peg_._974, 47770__SBML_DOTKSBML_DOT__peg_._161, 47770__SBML_DOTKSBML_DOT__peg_._883, 47770__SBML_DOTKSBML_DOT__peg_._1581, 47770__SBML_DOTKSBML_DOT__peg_._818